A KEGG organism pathway
Organism: Microbacterium sp. HA-8 (Prokaryotes > Bacteria > Actinomycetota > Microbacterium)
Derived from the reference map by orthology, which does not show that the pathway is active here.

[Genes]
- AB2L57_00815: acyl-CoA dehydrogenase [K00232; EC 1.3.3.6]
- AB2L57_02350: long-chain-fatty-acid--CoA ligase [K01897; EC 6.2.1.3]
- AB2L57_08355: long-chain fatty acid--CoA ligase [K01897; EC 6.2.1.3]
- AB2L57_10270: long-chain-fatty-acid--CoA ligase [K01897; EC 6.2.1.3]
- nudC (AB2L57_07330): (GenBank) NAD(+) diphosphatase [K03426; EC 3.6.1.22]
- AB2L57_04900: NADP-dependent isocitrate dehydrogenase [K00031; EC 1.1.1.42]
- AB2L57_13270: catalase [K03781; EC 1.11.1.6]
- AB2L57_08760: superoxide dismutase [K04564; EC 1.15.1.1]

Name of this pathway: Peroxisome - Microbacterium sp. HA-8
KEGG pathway mici04146
Class: Cellular Processes > Transport and catabolism

Peroxisomes are essential organelles that play a key role in redox signalling and lipid homeostasis. They contribute to many crucial metabolic processes such as fatty acid oxidation, biosynthesis of ether lipids and free radical detoxification. The biogenesis of peroxisomes starts with the early peroxins PEX3, PEX16 and PEX19 and proceeds via several steps. The import of membrane proteins into peroxisomes needs PEX19 for recognition, targeting and insertion via docking at PEX3. Matrix proteins in the cytosol are recognized by peroxisomal targeting signals (PTS) and transported to the docking complex at the peroxisomal membrane. Peroxisomes' deficiencies lead to severe and often fatal inherited peroxisomal disorders (PD). PDs are usually classified in two groups. The first group is disorders of peroxisome biogenesis which include Zellweger syndrome, and the second group is single peroxisomal enzyme deficiencies.
